400673.7 (emmamglass/PATHGENN): Nicotinate and nicotinamide metabolism
Organism: Legionella pneumophila str. Corby
17 reactions and 27 genes.
The model file names no subsystems; reactions are grouped by the subsystem or pathway that their identifiers have in BiGG, VMH, KEGG or MetaCyc, so a group may be only a fragment of its pathway.
Gene identifiers with a prefix, such as lpm:LP6_2202, appear to be sequence matches in KEGG and can belong to other species.

1. L-Aspartate Oxidase (rxn20003_c), EC 1.4.3.16
   L-Aspartate + O2 -> H2O2 + Iminoaspartate  (cytosol)
   Genes: lpm:LP6_2202

2. Quinolinate Synthase (rxn20661_c), EC 2.5.1.72
   Iminoaspartate + Glycerone-phosphate -> Quinolinate + 2 H2O + Phosphate + H+  (cytosol)
   Genes: lpm:LP6_2203 or saga:M5M_19155

3. Nad(P)(+) Transhydrogenase (B-Specific) (rxn32580_c), EC 1.6.1.1, 1.6.1.2, 1.6.1.3
   NAD + NADPH <-> NADH + NADP  (cytosol)
   Genes: lpc:LPC_2416 or lpn:lpg0875 or lpa:lpa_01322

4. 2,6-dihydroxypseudooxynicotinehydrolase (rxn07346_c), EC 3.7.1.-, 3.7.1.19
   2,6-Dihydroxypseudooxynicotine + H2O <-> 4-Methylaminobutyrate + 2,6-Dihydroxypyridine + H+  (cytosol)
   Genes: nca:Noca_0613

5. 6-hydroxy-3-succinoylpyridine hydrolase (rxn16314_c), EC 3.7.1.-
   4-(6-Hydroxypyridin-3-yl)-4-oxobutanoate + H2O <-> 2,5-Dihydroxypyridine + 4-Oxobutanoate  (cytosol)
   Genes: ppuh:B479_02405

6. Rxnbwi-19.X (rxn38696_c), EC 2.7.1.23
   ATP + NAD <-> NADP + ADP + H+  (cytosol)
   Genes: lpc:LPC_3110

7. NAD diphosphatase (rxn38181_c), EC 3.6.1.22, 3.6.1.9
   H2O + NAD -> AMP + 2 H+ + Nicotinamide ribonucleotide  (cytosol)
   Genes: mpa:MAP_3299c or apal:BN85401490

8. Nicotinamide ribonucleotide phosphohydrolase (rxn30860_c), EC 3.1.3.5
   Nicotinamide ribonucleotide + H2O <-> N-Ribosylnicotinamide + Phosphate  (cytosol)
   Genes: pcay:FRD00_28655 or bana:BARAN1_0251 or lpc:LPC_0707 or mdv:C5Q96_06450 or lpc:LPC_0460

9. N-ribosylnicotinamide ribohydrolase (rxn15165_c), EC 3.2.2.-, 3.2.2.1
   H2O + N-Ribosylnicotinamide -> Nicotinamide + beta-D-Ribofuranose + H+  (cytosol)
   Genes: lpc:LPC_0223 or lpa:lpa_00292

10. Nicotinamidase (rxn38280_c), EC 3.5.1.19, 3.5.1.4
   H2O + Nicotinamide <-> NH3 + Niacin  (cytosol)
   Genes: lpc:LPC_0347

11. Nicotinate Phosphoribosyltransferase (rxn31946_c), EC 2.4.2.11
   Nicotinate ribonucleotide + PPi <-> PRPP + Niacin  (cytosol)
   Genes: lpc:LPC_0346 or aaxa:NCTC10138_01451

12. Atp:Nicotinamide-Nucleotide Adenylyltransferase, Nucleus (rxn35311_c), EC 2.7.7.1, 2.7.7.18
   ATP + Nicotinamide ribonucleotide <-> NAD + PPi  (cytosol)
   Genes: lpc:LPC_0761 or mul:MUL_3692

13. Nicotinamide-D-ribonucleotide amidohydrolase (rxn01669_c), EC 3.5.1.42
   H2O + Nicotinamide ribonucleotide <-> NH3 + Nicotinate ribonucleotide  (cytosol)
   Genes: lha:LHA_0626 or lpn:lpg1804

14. Nicotinate D-ribonucleotide phosphohydrolase (rxn02400_c), EC 3.1.3.5
   H2O + Nicotinate ribonucleotide -> Nicotinate D-ribonucleoside + Phosphate  (cytosol)
   Genes: pcay:FRD00_28655 or bana:BARAN1_0251 or lpc:LPC_0707 or mdv:C5Q96_06450 or lpc:LPC_0460

15. Atp:Nicotinamide-Nucleotide Adenylyltransferase, Nucleus (rxn35310_c), EC 2.7.7.1, 2.7.7.18
   ATP + Nicotinate ribonucleotide -> Deamido-NAD + PPi  (cytosol)
   Genes: lpc:LPC_0761 or mul:MUL_3692

16. Nad(+) Synthase (Glutamine-Hydrolysing) (rxn33083_c), EC 6.3.5.1
   H2O + ATP + L-Glutamine + Deamido-NAD -> NAD + PPi + AMP + L-Glutamate + 2 H+  (cytosol)
   Genes: lhk:LHK_01269 or lpu:LPE509_02478

17. Deamino-NAD+ nucleotidohydrolase (rxn02154_c), EC 3.6.1.22, 3.6.1.9
   H2O + Deamido-NAD <-> AMP + 2 H+ + Nicotinate ribonucleotide  (cytosol)
   Genes: mpa:MAP_3299c or apal:BN85401490

Genes: lpc:LPC_0346, aaxa:NCTC10138_01451, pcay:FRD00_28655, bana:BARAN1_0251, lpc:LPC_0707, mdv:C5Q96_06450, lpc:LPC_0460, lpm:LP6_2203, saga:M5M_19155, lpm:LP6_2202, lpc:LPC_0761, mul:MUL_3692, lhk:LHK_01269, lpu:LPE509_02478, lpc:LPC_2416, lpn:lpg0875, lpa:lpa_01322, lha:LHA_0626, lpn:lpg1804, lpc:LPC_0223, lpa:lpa_00292, nca:Noca_0613, ppuh:B479_02405, lpc:LPC_3110, lpc:LPC_0347, mpa:MAP_3299c, apal:BN85401490